Inositol phosphate metabolism in an organism or community that the file does not name
Subsystem of Ochrobactrum_A_rhizosphaerae_MAG_02__testmultiplegenomes.RAST.fbamodel (TheMEMOLab/SalmonMicrobialGenomeAtlas_SMGA), a genome-scale metabolic model of an organism or community that the file does not name. It holds 5 reactions and 6 genes.
The model file names no subsystems; reactions are grouped by the subsystem or pathway that their identifiers have in BiGG, VMH, KEGG or MetaCyc, so a group may be only a fragment of its pathway.

reaction | equation | compartment | EC | gene rule | PMID
1D myo Inositol 1 phosphate phosphohydrolase | H2O + Inositol 1-phosphate → Phosphate + L-Inositol | cytosol_0 | 3.1.3.25 | Ochrobactrum_A_rhizosphaerae_MAG_02__testmultiplegenomes.RAST.CDS.3077 or Ochrobactrum_A_rhizosphaerae_MAG_02__testmultiplegenomes.RAST.CDS.3793 or Ochrobactrum_A_rhizosphaerae_MAG_02__testmultiplegenomes.RAST.CDS.3294 | -
ATP:5-dehydro-2-deoxy-D-gluconate 6-phosphotransferase | ATP + 5-Dehydro-2-deoxy-D-gluconate → ADP + H+ + DKHP | cytosol_0 | 2.7.1.92 | Ochrobactrum_A_rhizosphaerae_MAG_02__testmultiplegenomes.RAST.CDS.3073 | -
5 Deoxy glucuranate isomerase | 5-Deoxy glucuronic acid ⇌ DKH | cytosol_0 | 5.3.1.- | Ochrobactrum_A_rhizosphaerae_MAG_02__testmultiplegenomes.RAST.CDS.3076 | -
1D myo Inositol 4 phosphate phosphohydrolase | H2O + Inositol 4-phosphate → Phosphate + L-Inositol | cytosol_0 | 3.1.3.25 | Ochrobactrum_A_rhizosphaerae_MAG_02__testmultiplegenomes.RAST.CDS.3077 or Ochrobactrum_A_rhizosphaerae_MAG_02__testmultiplegenomes.RAST.CDS.3294 or Ochrobactrum_A_rhizosphaerae_MAG_02__testmultiplegenomes.RAST.CDS.3793 | -
2,4,6/3,5-Pentahydroxycyclohexanone hydro-lyase | 2-Inosose → H2O + DKDI | cytosol_0 | 4.2.1.44 | Ochrobactrum_A_rhizosphaerae_MAG_02__testmultiplegenomes.RAST.CDS.3075 | -

Genes: Ochrobactrum_A_rhizosphaerae_MAG_02__testmultiplegenomes.RAST.CDS.3077, Ochrobactrum_A_rhizosphaerae_MAG_02__testmultiplegenomes.RAST.CDS.3793, Ochrobactrum_A_rhizosphaerae_MAG_02__testmultiplegenomes.RAST.CDS.3294, Ochrobactrum_A_rhizosphaerae_MAG_02__testmultiplegenomes.RAST.CDS.3073, Ochrobactrum_A_rhizosphaerae_MAG_02__testmultiplegenomes.RAST.CDS.3076, Ochrobactrum_A_rhizosphaerae_MAG_02__testmultiplegenomes.RAST.CDS.3075